# Chlorocyclohexane and chlorobenzene degradation - Streptomyces malaysiensis subsp. malaysiensis DSM 4137
KEGG pathway smal00361
Organism: Streptomyces malaysiensis subsp. malaysiensis DSM 4137 (Prokaryotes > Bacteria > Actinomycetota > Streptomyces)
Genes are placed on KEGG's reference pathway by orthology. The organism may not use every step.
Class: Metabolism > Xenobiotics biodegradation and metabolism

## Reactions
  2,5-Dichloro-carboxymethylenebut-2-en-4-olide => 2,5-Dichloro-4-oxohex-2-enedioate. 2,5-Dichloro-carboxymethylenebut-2-en-4-olide + H2O <=> 2,5-Dichloro-4-oxohex-2-enedioate (R06835, EC 3.1.1.45). Catalysed by carboxymethylenebutenolidase: SMALA_0200, SMALA_0553.
  Chloroacetic acid => Glycolate. Chloroacetic acid + H2O <=> Glycolate + Hydrochloric acid (R05287, EC 3.8.1.2, 3.8.1.3). Catalysed by 2-haloacid dehalogenase: SMALA_0338; haloacetate dehalogenase: SMALA_2230, SMALA_4508.
  cis-2-Chloro-4-carboxymethylenebut-2-en-1,4-olide => 2-Chloromaleylacetate. cis-2-Chloro-4-carboxymethylenebut-2-en-1,4-olide + H2O <=> 2-Chloromaleylacetate (R05511, EC 3.1.1.45). Catalysed by carboxymethylenebutenolidase: SMALA_0200, SMALA_0553.
  trans-4-Carboxymethylenebut-2-en-4-olide => 2-Maleylacetate. trans-4-Carboxymethylenebut-2-en-4-olide + H2O <=> 2-Maleylacetate (R06838, EC 3.1.1.45). Catalysed by carboxymethylenebutenolidase: SMALA_0200, SMALA_0553.
  cis-4-Carboxymethylenebut-2-en-4-olide => 2-Maleylacetate. cis-4-Carboxymethylenebut-2-en-4-olide + H2O <=> 2-Maleylacetate (R03893, EC 3.1.1.45). Catalysed by carboxymethylenebutenolidase: SMALA_0200, SMALA_0553.
  Protoanemonin => cis-Acetylacrylate. Protoanemonin + H2O <=> cis-Acetylacrylate (R05510, EC 3.1.1.45). Catalysed by carboxymethylenebutenolidase: SMALA_0200, SMALA_0553.
  2,3,5-Trichlorodienelactone => 2,3,5-Trichloromaleylacetate. 2,3,5-Trichlorodienelactone + H2O <=> 2,3,5-Trichloromaleylacetate (R09136, EC 3.1.1.45). Catalysed by carboxymethylenebutenolidase: SMALA_0200, SMALA_0553.
